JX_bin_23_pep (JianfengLiu1/Biohydrogen_GEMs_iMeta): Glutamate metabolism
Organism: an organism or community that the file does not name
4 reactions and 4 genes.
The model file names no subsystems; reactions are grouped by the subsystem or pathway that their identifiers have in BiGG, VMH, KEGG or MetaCyc, so a group may be only a fragment of its pathway.

1. Glutaminase (GLUN), EC 1.4.1.13, 1.4.7.1, 3.5.1.2, 3.5.1.38, 4.3.3.6, 6.3.4.2, 6.3.5.2, 6.3.5.4, 6.3.5.5
   L-Glutamine + H2O => L-Glutamate + Ammonium  (cytosol)
   Genes: JX_bin_23_GM000097 or JX_bin_23_GM000354 or JX_bin_23_GM001191

2. Glutamate dehydrogenase  NAD (GLUDxi), EC 1.4.1.2, 1.4.1.3, 1.4.1.4
   L-Glutamate + H2O + NAD+ <=> 2-Oxoglutarate + H+ + NADH + Ammonium  (cytosol)
   Genes: JX_bin_23_GM000969

3. Glutamate synthase  NADH2 (GLUSx), EC 1.4.1.14
   2-Oxoglutarate + L-Glutamine + H+ + NADH => 2 L-Glutamate + NAD+  (cytosol)
   Genes: JX_bin_23_GM001191

4. Glutamate synthase (NADPH) (GLUSy), EC 1.4.1.13
   2-Oxoglutarate + L-Glutamine + H+ + NADPH => 2 L-Glutamate + NADP+  (cytosol)
   Genes: JX_bin_23_GM001191

Genes: JX_bin_23_GM000969, JX_bin_23_GM000097, JX_bin_23_GM000354, JX_bin_23_GM001191